Glycolysis / Gluconeogenesis in Corynebacterium glutamicum ATCC 13032
Subsystem of Corynebacterium glutamicum ATCC 13032_GCF_000011325.1.seed (wupeng1998/PEAR), a genome-scale metabolic model of Corynebacterium glutamicum ATCC 13032. It holds 16 reactions and 21 genes.
The model file names no subsystems; reactions are grouped by the subsystem or pathway that their identifiers have in BiGG, VMH, KEGG or MetaCyc, so a group may be only a fragment of its pathway.

- Oxaloacetate + GTP => CO2 + GDP + Phosphoenolpyruvate in the cytosol. GTP:oxaloacetate carboxy-lyase (adding GTP;phosphoenolpyruvate-forming) (EC 4.1.1.32), encoded by CGL_RS14265 [WP_011015446.1].
- 2-Phospho-D-glycerate <=> H2O + Phosphoenolpyruvate in the cytosol. 2-phospho-D-glycerate hydro-lyase (phosphoenolpyruvate-forming) (EC 4.2.1.11), encoded by eno [WP_003856756.1].
- beta-D-Glucose 6-phosphate <=> D-fructose-6-phosphate in the cytosol. beta-D-Glucose 6-phosphate ketol-isomerase (EC 5.3.1.9), encoded by pgi [WP_011013928.1].
- NAD + L-Lactate <=> NADH + Pyruvate + H+ in the cytosol. (S)-Lactate:NAD+ oxidoreductase (EC 1.1.1.27), encoded by CGL_RS14490 [WP_011015483.1] or lldD [WP_011015490.1].
- ATP + Pyruvate => ADP + Phosphoenolpyruvate + H+ in the cytosol. ATP:pyruvate 2-O-phosphotransferase (EC 2.7.1.40), encoded by pyk [WP_011014873.1].
- Pyruvate + TPP + H+ => CO2 + 2-Hydroxyethyl-ThPP in the cytosol. pyruvate:thiamin diphosphate acetaldehydetransferase (decarboxylating) (EC 1.2.4.1, 2.2.1.6, 4.1.1.1), encoded by aceE [WP_011014985.1] or (ilvN [WP_006286979.1] and CGL_RS06330 [WP_011014246.1]).
- Lipoamide + 2-Hydroxyethyl-ThPP <=> TPP + S-Acetyldihydrolipoamide in the cytosol. 2-(alpha-Hydroxyethyl)thiamine diphosphate:lipoamide (EC 1.2.4.1), encoded by aceE [WP_011014985.1].
- Acetyl-CoA + Dihydrolipoamide <=> CoA + S-Acetyldihydrolipoamide in the cytosol. acetyl-CoA:enzyme N6-(dihydrolipoyl)lysine S-acetyltransferase (EC 2.3.1.12), encoded by sucB [WP_011014958.1].
- 2-Phospho-D-glycerate <=> 3-Phosphoglycerate in the cytosol. 2-Phospho-D-glycerate 2,3-phosphomutase (EC 5.4.2.1, 5.4.2.11, 5.4.2.12), encoded by CGL_RS02055 [WP_003855496.1].
- ATP + 3-Phosphoglycerate <=> ADP + 1,3-Bisphospho-D-glycerate in the cytosol. ATP:3-phospho-D-glycerate 1-phosphotransferase (EC 2.7.2.3), encoded by pgk [WP_003862252.1].
- NAD + Phosphate + Glyceraldehyde3-phosphate <=> NADH + H+ + 1,3-Bisphospho-D-glycerate in the cytosol. D-Glyceraldehyde-3-phosphate:NAD+ oxidoreductase(phosphorylating) (EC 1.2.1.12, 1.2.1.59), encoded by gap [WP_003862250.1].
- NADPH + H+ + 1,3-Bisphospho-D-glycerate => NADP + Phosphate + Glyceraldehyde3-phosphate in the cytosol. D-Glyceraldehyde-3-phosphate:NADP+ oxidoreductase(phosphorylating) (EC 1.2.1.13, 1.2.1.59), encoded by CGL_RS04695 [WP_011013988.1].
- Glyceraldehyde3-phosphate <=> Glycerone-phosphate in the cytosol. D-glyceraldehyde-3-phosphate aldose-ketose-isomerase (EC 5.3.1.1), encoded by CGL_RS00865 [WP_011013437.1] or tpiA [WP_011014466.1].
- NAD + Ethanol <=> NADH + H+ + Acetaldehyde in the cytosol. Ethanol:NAD+ oxidoreductase (EC 1.1.1.1, 1.1.1.71), encoded by fudC [WP_011013571.1] or CGL_RS01170 [WP_011013485.1] or adhP [WP_011015397.1].
- H2O + NAD + Acetaldehyde => NADH + Acetate + 2 H+ in the cytosol. Acetaldehyde:NAD+ oxidoreductase (EC 1.2.1.3, 1.2.1.5), encoded by exaC [WP_011015386.1].
- Glucose-1-phosphate <=> D-glucose-6-phosphate in the cytosol. alpha-D-Glucose 1-phosphate 1,6-phosphomutase (EC 5.4.2.2, 5.4.2.5), encoded by pgm [WP_011015199.1].

Genes: aceE, pyk, gap, exaC, CGL_RS14265, pgi, CGL_RS14490, lldD, CGL_RS00865, tpiA, sucB, pgk, CGL_RS02055, fudC, CGL_RS01170, adhP, ilvN, CGL_RS06330, eno, CGL_RS04695, pgm